Tryptophan metabolism in Lactobacillus crispatus
Subsystem of Lactobacillus crispatus strain UMNLC13 (Tjmoutinho/Lactobacillus), a genome-scale metabolic model of Lactobacillus crispatus. It holds 5 reactions and 2 genes.
The model file names no subsystems; reactions are grouped by the subsystem or pathway that their identifiers have in BiGG, VMH, KEGG or MetaCyc, so a group may be only a fragment of its pathway.

1. 5-Hydroxykynurenamine decarboxy-lyase (rxn03360_c), EC 4.1.1.28
   CO2 + 5-Hydroxykynurenamine <-> H+ + 5-Hydroxykynurenine  (cytosol)
   Genes: 47770__SBML_DOTMSBML_DOT__peg_._1925

2. L-Tryptophan decarboxy-lyase (rxn00484_c), EC 4.1.1.105, 4.1.1.28
   L-Tryptophan + H+ -> CO2 + Tryptamine  (cytosol)
   Genes: 47770__SBML_DOTMSBML_DOT__peg_._1925

3. rxn03366 (rxn03366_c), EC 1.2.1.-
   H2O + NADP + 5-(2'-Formylethyl)-4,6-dihydroxypicolinate <-> NADPH + 2 H+ + 5-(2'-Carboxyethyl)-4,6-dihydroxypicolinate  (cytosol)
   Genes: 47770__SBML_DOTMSBML_DOT__peg_._1558

4. rxn03365 (rxn03365_c), EC 1.2.1.-
   H2O + NAD + 5-(2'-Formylethyl)-4,6-dihydroxypicolinate <-> NADH + 2 H+ + 5-(2'-Carboxyethyl)-4,6-dihydroxypicolinate  (cytosol)
   Genes: 47770__SBML_DOTMSBML_DOT__peg_._1558

5. 5-Hydroxy-L-tryptophan decarboxy-lyase (rxn01948_c), EC 4.1.1.28
   H+ + 5-Hydroxy-L-tryptophan <-> CO2 + Serotonin  (cytosol)
   Genes: 47770__SBML_DOTMSBML_DOT__peg_._1925